A KEGG organism pathway
Organism: Candidatus Saccharibacteria bacterium GW2011_GWC2_44_17 (Prokaryotes > Bacteria > Bacteria incertae sedis > unclassified Saccharibacteria)
The steps and any description are KEGG's general ones. This genome's genes are matched to them by orthology.
Only part of this genome's gene assignments is listed here.

[Reaction sequence 1 (genes listed for only part of it)]
1) beta-D-Glucose 6-phosphate <=> D-Glucono-1,5-lactone 6-phosphate. beta-D-Glucose 6-phosphate + NADP+ <=> D-Glucono-1,5-lactone 6-phosphate + NADPH + H+ (R02736, EC 1.1.1.363, 1.1.1.49). Catalysed by glucose-6-phosphate 1-dehydrogenase: UW38_C0001G0819. Alternatively: beta-D-Glucose 6-phosphate + NAD+ <=> D-Glucono-1,5-lactone 6-phosphate + NADH + H+ (R10907, EC 1.1.1.363). Catalysed by glucose-6-phosphate 1-dehydrogenase: UW38_C0001G0819.
2) D-Glucono-1,5-lactone 6-phosphate <=> 6-Phospho-D-gluconate. Reaction R02035.
3) 6-Phospho-D-gluconate <=> D-Ribulose 5-phosphate. 6-Phospho-D-gluconate + NADP+ <=> D-Ribulose 5-phosphate + CO2 + NADPH + H+ (R01528, EC 1.1.1.44). Catalysed by 6-phosphogluconate dehydrogenase: UW38_C0001G0066. Alternatively: 6-Phospho-D-gluconate + NAD+ <=> D-Ribulose 5-phosphate + CO2 + NADH + H+ (R10221, EC 1.1.1.343). Catalysed by 6-phosphogluconate dehydrogenase: UW38_C0001G0066.
4) D-Ribulose 5-phosphate <=> D-Xylulose 5-phosphate. Reaction R01529.
5) From the product of step 3: D-Ribulose 5-phosphate <=> D-Ribose 5-phosphate. D-Ribose 5-phosphate <=> D-Ribulose 5-phosphate (R01056, EC 5.3.1.6). Catalysed by ribose 5-phosphate isomerase B: rpiB (UW38_C0001G0294).
6) D-Ribose 5-phosphate + D-Xylulose 5-phosphate <=> Sedoheptulose 7-phosphate + D-Glyceraldehyde 3-phosphate. Sedoheptulose 7-phosphate + D-Glyceraldehyde 3-phosphate <=> D-Ribose 5-phosphate + D-Xylulose 5-phosphate (R01641, EC 2.2.1.1). Catalysed by transketolase: tktA (UW38_C0001G0291), tktB (UW38_C0001G0292).
7) Sedoheptulose 7-phosphate + D-Glyceraldehyde 3-phosphate <=> D-Erythrose 4-phosphate + D-Fructose 6-phosphate. Reaction R08575.
8) D-Erythrose 4-phosphate + D-Xylulose 5-phosphate <=> D-Fructose 6-phosphate + D-Glyceraldehyde 3-phosphate. D-Fructose 6-phosphate + D-Glyceraldehyde 3-phosphate <=> D-Erythrose 4-phosphate + D-Xylulose 5-phosphate (R01067, EC 2.2.1.1). Catalysed by transketolase: tktA, tktB.
9) D-Fructose 6-phosphate <=> alpha-D-Glucose 6-phosphate. Reaction R13199.
10) alpha-D-Glucose 6-phosphate <=> beta-D-Glucose 6-phosphate. Reaction R02739.

[Further reactions]
* Succinate <=> Succinyl-CoA. ATP + Succinate + CoA <=> ADP + Orthophosphate + Succinyl-CoA (R00405, EC 6.2.1.5). Catalysed by succinyl-CoA synthetase alpha subunit: sucD (UW38_C0001G0738); succinyl-CoA synthetase beta subunit: sucC (UW38_C0001G0737).
* D-Glyceraldehyde 3-phosphate <=> Glycerone phosphate (R01015, EC 5.3.1.1). Catalysed by triosephosphate isomerase (TIM): tpiA (UW38_C0001G0455).
* Glycine <=> L-Serine. 5,10-Methylenetetrahydrofolate + Glycine + H2O <=> Tetrahydrofolate + L-Serine (R00945, EC 2.1.2.1). Catalysed by glycine hydroxymethyltransferase: glyA (UW38_C0001G0481).
* L-Glutamate <=> L-Glutamyl-tRNA(Glu). tRNA(Glu) + L-Glutamate + ATP <=> L-Glutamyl-tRNA(Glu) + Diphosphate + AMP (R05578, EC 6.1.1.17). Catalysed by glutamyl-tRNA synthetase: gltX (UW38_C0001G0011).
* L-Serine <=> 5,10-Methylenetetrahydromethanopterin. L-Serine + 5,6,7,8-Tetrahydromethanopterin <=> 5,10-Methylenetetrahydromethanopterin + Glycine + H2O (R09099, EC 2.1.2.1). Catalysed by glycine hydroxymethyltransferase: glyA.
* D-Glucose 1-phosphate <=> UDP-glucose. UTP + D-Glucose 1-phosphate <=> Diphosphate + UDP-glucose (R00289, EC 2.7.7.9). Catalysed by UTP--glucose-1-phosphate uridylyltransferase: UW38_C0001G0977.
* D-Allose 6-phosphate <=> D-Allulose 6-phosphate (R09030, EC 5.3.1.6). Catalysed by ribose 5-phosphate isomerase B: rpiB.

The pathway described above: Microbial metabolism in diverse environments - Candidatus Saccharibacteria bacterium GW2011_GWC2_44_17
KEGG pathway sbag01120
Class: Pathway map
